Organism: Saccharomyces cerevisiae
Category: Metabolite Pathway / Metabolic

Summary
The biosynthesis of cardiolipin (CL) begins in the endoplasmic reticulum. Glycerone phosphate interacts with an NADPH resulting in the release of NADP and glycerol 3-phosphate. Glycerol 3-phosphate reacts with glycerol-3-phosphate O-acyltransferase resulting in the release of 1-acyl-sn-glycerol 3-phosphate (lysophosphatidic acid or LysoPA). The resulting compound reacts with an acyl-CoA via lysophosphatidate acyltransferase, resulting in the release of a phosphatidic acid (PA or 1,2-diacyl-sn-glycerol 3-phosphate). Phosphatidic acid is transported to the mitochondrial outer membrane. Once in, it gets transported into the mitochondrial inner membrane. The phosphatidic acid reacts with cytidine triphosphate through a phosphatidate cytidyltransferase resulting in the release of a CDP-diacylglycerol (CDP-DG). The resulting compound reacts with a glycerol 3-phosphate through a CDP-diacylglycerol-glycerol-3-phosphate 3-phosphatidyltransferase resulting in the release of cytidine monophosphate and phosphatidylglycerophosphate (PGP). PGP reacts with phosphatidylglycerophosphatase GEP4 resulting in the release of phosphatidylglycerol (PG). PG reacts with a CDP-DG through a cardiolipin synthase resulting in the release of CL and cytidine monophosphate. Cardiolipin remodelling begins with the removal of an acyl chain to form 1-monolysocardiolipin (1-MLCL) via the lipase Cld1p. This is followed by the enzyme Taz1p transferring an acyl chain from a phospholipid (e.g. phosphatidylcholine) to reform cardiolipin.

Reactions
1. Hydrogen Ion + Glycerone phosphate + NADPH => NADP + Glycerol 3-phosphate
2. (2E)-Hexadecenoyl-CoA + Glycerol 3-phosphate => Coenzyme A + 1-palmitoylglycerol 3-phosphate; enzyme: Glycerol-3-phosphate O-acyltransferase (GPT2, SCT1)
3. Palmityl-CoA + 1-palmitoylglycerol 3-phosphate => Coenzyme A + PA(10:0/14:1(11Z)); enzyme: oleoyl-CoA: lysophosphatidate acyltransferase (LOA1, ALE1, TGL4, SLC1, TGL5)
4. Transport: PA(10:0/14:1(11Z)) [Endoplasmic Reticulum] => PA(10:0/14:1(11Z)) [Mitochondrial Outer Membrane]; transporter: ERMES COMPLEX (MMM1, MDM12, MDM10, MDM34)
5. Transport: PA(10:0/14:1(11Z)) [Mitochondrial Outer Membrane] => PA(10:0/14:1(11Z)) [Inner Membrane]; transporter: Ups1/Mdm35p heterodimer (UPS1, MDM35)
6. Cytidine triphosphate + Hydrogen Ion + PA(10:0/14:1(11Z)) => CDP-DG(10:0/14:1(11Z)) + Pyrophosphate; enzyme: Phosphatidate cytidylyltransferase (CDS1, TAM41); EC 2.7.7.41
7. CDP-DG(10:0/14:1(11Z)) + Glycerol 3-phosphate => Cytidine monophosphate + PGP(16:0/16:0) + Hydrogen Ion; enzyme: CDP-diacylglycerol--glycerol-3-phosphate 3-phosphatidyltransferase (PGS1); EC 2.7.8.5
8. Water + PGP(16:0/16:0) => PG(16:0/16:0) + Phosphate; enzyme: Phosphatidylglycerophosphatase GEP4, mitochondrial (GEP4); EC 3.1.3.27
9. PG(16:0/16:0) + CDP-DG(16:1(9Z)/24:1(9Z)) => Cytidine monophosphate + CL(10:0/14:1(11Z)/16:1(9Z)/24:1(9Z)) + Hydrogen Ion; enzyme: Cardiolipin synthase (CMP-forming) (CRD1); EC 2.7.8.41
10. CL(10:0/14:1(11Z)/16:1(9Z)/24:1(9Z)) => CL(10:0/14:1(11Z)/16:1(9Z)/24:1(9Z)) (the change is not specified)
11. CL(10:0/14:1(11Z)/16:1(9Z)/24:1(9Z)) => 1-MLCL(0:0/16:0/16:0/16:0); enzyme: lipase Cldp1 (CENPK1137D_3078)
12. 1-MLCL(0:0/16:0/16:0/16:0) => 2-MLCL(16:0/16:0/16:0/0:0)
13. 2-MLCL(16:0/16:0/16:0/0:0) => 2-MLCL(16:0/16:0/16:0/0:0) (the change is not specified)
14. 2-MLCL(16:0/16:0/16:0/0:0) => CL(10:0/14:1(11Z)/16:1(9Z)/24:1(9Z)); enzyme: transacylase Taz1p (CENPK1137D_1833)

Proteins
Glycerol-3-phosphate O-acyltransferase 2 (GPT2, P36148); Glycerol-3-phosphate O-acyltransferase 1 (SCT1, P32784); acyl-CoA:lyso-phospholipid acyltransferase (ALE1, Q08548); Probable 1-acyl-sn-glycerol-3-phosphate acyltransferase (SLC1, P33333); Lipase 4 (TGL4, P36165); Lysophosphatidic acid:oleoyl-CoA acyltransferase 1 (LOA1, Q06508); Lipase 5 (TGL5, Q12043); CDP-diacylglycerol--glycerol-3-phosphate 3-phosphatidyltransferase (PGS1, P25578); Phosphatidate cytidylyltransferase, mitochondrial (TAM41, P53230); Phosphatidylglycerophosphatase GEP4, mitochondrial (GEP4, P38812); Protein UPS1, mitochondrial (UPS1, Q05776); Mitochondrial distribution and morphology protein 34 (MDM34, P53083); Phosphatidate cytidylyltransferase (CDS1, P38221); Mitochondrial distribution and morphology protein 35 (MDM35, O60200); Maintenance of mitochondrial morphology protein 1 (MMM1, P41800); Mitochondrial distribution and morphology protein 10 (MDM10, P18409); Mitochondrial distribution and morphology protein 12 (MDM12, Q92328); Cardiolipin synthase (CMP-forming) (CRD1, Q07560); lipase Cldp1 (CENPK1137D_3078, N1P9W4); transacylase Taz1p (CENPK1137D_1833, N1NWI7)

Metabolites
(2E)-Hexadecenoyl-CoA; 1-MLCL(0:0/16:0/16:0/16:0); 1-palmitoylglycerol 3-phosphate; 2-MLCL(16:0/16:0/16:0/0:0); CDP-DG(10:0/14:1(11Z)); CDP-DG(16:1(9Z)/24:1(9Z)); CL(10:0/14:1(11Z)/16:1(9Z)/24:1(9Z)); Coenzyme A; Cytidine monophosphate; Cytidine triphosphate; Glycerol 3-phosphate; Glycerone phosphate; Hydrogen Ion; NADP; NADPH; PA(10:0/14:1(11Z)); PG(16:0/16:0); PGP(16:0/16:0); Palmityl-CoA; Phosphate; Pyrophosphate; Water

References
PMID 8196651, PMID 7961476, PMID 15210723, PMID 7476212, PMID 8789261, PMID 9169874, PMID 11544256, PMID 8196765, PMID 24374639, PMID 7608137, PMID 1332308, PMID 8972579, PMID 8203164

Pathway: Cardiolipin Biosynthesis CL(10:0/14:1(11Z)/16:1(9Z)/24:1(9Z)) (SMP0003566, PW004364)